De Novo Triacylglycerol Biosynthesis TG(a-21:0/a-25:0/i-17:0) (SMP0038380, PW039284)

Organism: Homo sapiens
Category: Metabolic

Description:
A triglyceride (TG, triacylglycerol, TAG, or triacylglyceride) is an ester derived from glycerol and three fatty acids. Triglycerides are the main constituents of body fat in humans and other animals, as well as vegetable fat. They are also present in the blood to enable the bidirectional transference of adipose fat and blood glucose from the liver, and are a major component of human skin oils. (Wikipedia) De novo biosynthesis of triglycerides is also known as the phosphatidic acid pathway, and it is mainly associated with the liver and adipose tissue. All membrane-localized enzymes are coloured dark green in the image. First, dihydroxyacetone phosphate (or glycerone phosphate) from glycolysis is used by the cytosolic enzyme glycerol-3-phosphate dehydrogenase [NAD(+)] to synthesize sn-glycerol 3-phosphate. Second, the mitochondrial outer membrane enzyme glycerol-3-phosphate acyltransferase esterifies an acyl-group to the sn-1 position of sn-glycerol 3-phosphate to form 1-acyl-sn-glycerol 3-phosphate (lysophosphatidic acid or LPA). The next three steps are localized to the endoplasmic reticulum membrane. The enzyme 1-acyl-sn-glycerol-3-phosphate acyltransferase converts LPA into phosphatidic acid (1,2-diacyl-sn-glycerol 3-phosphate) by esterifying an acyl-group to the sn-2 position of the glycerol backbone. Next, magnesium-dependent phosphatidate phosphatase catalyzes the conversion of phosphatidic acid into diacylglycerol. Last, the enzyme diacylglycerol O-acyltransferase synthesizes triacylglycerol from diacylglycerol and a fatty acyl-CoA.

Steps:
1. NADH + Dihydroxyacetone phosphate + Hydrogen Ion => NAD + Glycerol 3-phosphate; enzyme: Glycerol-3-phosphate dehydrogenase [NAD(+)], cytoplasmic (GPD1)
2. Anteisoheneicosanoyl-CoA + Glycerol 3-phosphate => Coenzyme A + LPA(a-21:0/0:0); enzyme: Glycerol-3-phosphate acyltransferase 1, mitochondrial (GPAM)
3. Anteisopentacosanoyl-CoA + LPA(a-21:0/0:0) => Coenzyme A + PA(a-21:0/a-25:0); enzyme: 1-acyl-sn-glycerol-3-phosphate acyltransferase alpha (AGPAT1)
4. Water + PA(a-21:0/a-25:0) => DG(a-21:0/a-25:0/0:0) + Phosphate; enzyme: Phosphatidate phosphatase LPIN1 (LPIN1)
5. DG(a-21:0/a-25:0/0:0) + Isoheptadecanoyl-CoA => Coenzyme A + TG(a-21:0/a-25:0/i-17:0); enzyme: Diacylglycerol O-acyltransferase 1 (DGAT1)

Linked pathways:
Glycolysis via Dihydroxyacetone phosphate

Proteins:
Glycerol-3-phosphate acyltransferase 1, mitochondrial (GPAM, Q9HCL2); Glycerol-3-phosphate dehydrogenase [NAD(+)], cytoplasmic (GPD1, P21695); 1-acyl-sn-glycerol-3-phosphate acyltransferase alpha (AGPAT1, Q99943); Diacylglycerol O-acyltransferase 1 (DGAT1, O75907); Phosphatidate phosphatase LPIN1 (LPIN1, Q14693)

Metabolites:
Anteisoheneicosanoyl-CoA; Anteisopentacosanoyl-CoA; Coenzyme A; DG(a-21:0/a-25:0/0:0); Dihydroxyacetone phosphate; Glycerol 3-phosphate; Hydrogen Ion; Isoheptadecanoyl-CoA; LPA(a-21:0/0:0); NAD; NADH; PA(a-21:0/a-25:0); Phosphate; TG(a-21:0/a-25:0/i-17:0); Water

References:
PMID 18238778, PMID 21873652, PMID 16214399, PMID 8944226, PMID 24549054, PMID 7772607, PMID 14702039, PMID 17974005